One subsystem of SRR9220693.asm1 (Gibbons-Lab/2021_microbiome_course_data), a genome-scale metabolic model of an organism or community that the file does not name: 16 reactions and 20 genes.
The model file names no subsystems; reactions are grouped by the subsystem or pathway that their identifiers have in BiGG, VMH, KEGG or MetaCyc, so a group may be only a fragment of its pathway.

- L-Aspartate + ATP ⇌ 4-Phospho-L-aspartate + ADP in the cytosol. Aspartate kinase (EC 2.7.2.4), encoded by k141_25_312 or k141_9_42.
- L-Aspartate 4-semialdehyde + NADP+ + Phosphate ⇌ 4-Phospho-L-aspartate + H+ + NADPH in the cytosol. Aspartate-semialdehyde dehydrogenase (EC 1.2.1.11), encoded by k141_25_310.
- L-Allo-threonine + NADP+ ⇌ L-2-Amino-3-oxobutanoate + H+ + NADPH in the cytosol. L-allo-threonine dehydrogenase (EC 1.1.1.381), no gene assigned.
- L-Homoserine + NADP+ ⇌ L-Aspartate 4-semialdehyde + H+ + NADPH in the cytosol. Homoserine dehydrogenase (NADPH) (EC 1.1.1.3), encoded by k141_11_13 or k141_25_312.
- L-Aspartate 4-semialdehyde + Pyruvate → 2,3-Dihydrodipicolinate + 2 H2O + H+ in the cytosol. Dihydrodipicolinate synthase, encoded by k141_9_21.
- 2,3-Dihydrodipicolinate + H+ + NADPH → NADP+ + 2,3,4,5-Tetrahydrodipicolinate in the cytosol. Dihydrodipicolinate reductase (NADPH) (EC 1.3.1.26), encoded by k141_9_24.
- H2O + Succinyl-CoA + 2,3,4,5-Tetrahydrodipicolinate → CoA + N-Succinyl-2-L-amino-6-oxoheptanedioate in the cytosol. Tetrahydrodipicolinate succinylase (EC 2.3.1.117), encoded by k141_21_34.
- 2-Oxoglutarate + N-Succinyl-LL-2,6-diaminoheptanedioate ⇌ L-Glutamate + N-Succinyl-2-L-amino-6-oxoheptanedioate in the cytosol. Succinyldiaminopimelate transaminase (EC 2.6.1.17), encoded by k141_10_13 or k141_17_160 or k141_22_39 or k141_22_515 or k141_25_249.
- ATP + L-Homoserine → ADP + H+ + O-Phospho-L-homoserine in the cytosol. Homoserine kinase (EC 2.7.1.39), encoded by k141_11_12.
- H2O + O-Phospho-L-homoserine → Phosphate + L-Threonine in the cytosol. Threonine synthase (EC 4.2.3.1), encoded by k141_22_480.
- L-Threonine → Acetaldehyde + Glycine in the cytosol. Threonine aldolase (EC 4.1.2.48, 4.1.2.5), encoded by k141_22_479 or k141_22_70.
- H2O + L-Threonine O-3-phosphate → Phosphate + L-Threonine in the periplasm. Phospho-L-threonine phosphatase (periplasmic) (EC 3.1.3), encoded by k141_23_9.
- H2O + N-Succinyl-LL-2,6-diaminoheptanedioate → LL-2,6-Diaminoheptanedioate + Succinate in the cytosol. Succinyl-diaminopimelate desuccinylase (EC 3.5.1.18), encoded by k141_25_205.
- LL-2,6-Diaminoheptanedioate ⇌ Meso-2,6-Diaminoheptanedioate in the cytosol. Diaminopimelate epimerase (EC 5.1.1.7), encoded by k141_17_207.
- Meso-2,6-Diaminoheptanedioate + H+ → CO2 + L-Lysine in the cytosol. Diaminopimelate decarboxylase (EC 4.1.1.20), encoded by k141_11_14.
- L-Allo-threonine → Acetaldehyde + Glycine in the cytosol. L-allo-Threonine Aldolase, encoded by k141_22_479.

Subsystem: Threonine and Lysine Metabolism